Lactobacillus sp. WDC04 (Tjmoutinho/Lactobacillus): Peptidoglycan biosynthesis
Organism: Paucilactobacillus wasatchensis
7 reactions and 4 genes.
The model file names no subsystems; reactions are grouped by the subsystem or pathway that their identifiers have in BiGG, VMH, KEGG or MetaCyc, so a group may be only a fragment of its pathway.

- ATP + L-Lysine + UDP-N-acetylmuramoyl-L-alanyl-D-glutamate <-> ADP + Phosphate + H+ + UDP-N-acetylmuramoyl-L-alanyl-D-glutamyl-L-lysine in the cytosol. UDP-N-acetylmuramoyl-L-alanyl-D-glutamate:L-lysine gamma-ligase (ADP-forming) (EC 6.3.2.7), encoded by 1335616_._4_._peg_._313.
- H2O + Bactoprenyl diphosphate -> Phosphate + 2 H+ + Undecaprenylphosphate in the cytosol. Undecaprenyl-diphosphate phosphohydrolase (EC 3.6.1.27), no gene assigned.
- Undecaprenylphosphate + UDPMurAc(oyl-L-Ala-D-gamma-Glu-L-Lys-D-Ala-D-Ala) <-> UMP + MurAc(oyl-L-Ala-D-gamma-Glu-L-Lys-D-Ala-D-Ala)-diphospho- undecaprenol in the cytosol. UDPMurAc(oyl-L-Ala-D-gamma-Glu-L-Lys-D-Ala-D-Ala):undecaprenyl-phosphate phospho-N-acetylmuramoyl-pentapeptide-transferase (EC 2.7.8.13), encoded by 1335616_._4_._peg_._1338.
- Undecaprenylphosphate + UDP-N-acetylmuramoyl-L-alanyl-D-glutamyl-6-carboxy-L-lysyl-D-alanyl- D-alanine <-> UMP + Undecaprenyl-diphospho-N-acetylmuramoyl-L-alanyl-D-glutamyl-meso-2-6-diaminopimeloyl-D-alanyl-D-alanine in the cytosol. UDP-N-acetylmuramoyl-L-alanyl-gamma-D-glutamyl-meso-2,6-diaminopimeloyl-D-alanyl-D-alanine:undecaprenyl-phosphate phospho-N-acetylmuramoyl-pentapeptide-transferase (EC 2.7.8.13), encoded by 1335616_._4_._peg_._1338.
- UDP-N-acetylglucosamine + Undecaprenyl-diphospho-N-acetylmuramoyl-L-alanyl-D-glutamyl-meso-2-6-diaminopimeloyl-D-alanyl-D-alanine <-> UDP + Undecaprenyl-diphospho-N-acetylmuramoyl--N-acetylglucosamine-L-ala-D-glu-meso-2-6-diaminopimeloyl-D-ala-D-ala in the cytosol. UDP-N-acetyl-D-glucosamine:undecaprenyl-diphospho-N-acetylmuramoyl-L-alanyl-gamma-D-glutamyl-meso-2,6-diaminopimeloyl-D-alanyl-D-alanine 4-beta-N-acetylglucosaminlytransferase (EC 2.4.1.227), encoded by 1335616_._4_._peg_._1336.
- UDP-N-acetylglucosamine + MurAc(oyl-L-Ala-D-gamma-Glu-L-Lys-D-Ala-D-Ala)-diphospho- undecaprenol <-> UDP + Undecaprenyl-diphospho-N-acetylmuramoyl-(N-acetylglucosamine)-L-alanyl-gamma-D-glutamyl-L-lysyl-D-alanyl-D-alanine in the cytosol. UDP-N-acetyl-D-glucosamine:N-acetyl-alpha-D-muramyl(oyl-L-Ala-gamma-D-Glu-L-Lys-D-Ala-D-Ala)-diphosphoundecaprenol 4-beta-N-acetylglucosaminlytransferase (EC 2.4.1.227), encoded by 1335616_._4_._peg_._1336.
- ATP + NH3 + Undecaprenyl-diphospho-N-acetylmuramoyl-(N-acetylglucosamine)-L-alanyl-gamma-D-glutamyl-L-lysyl-D-alanyl-D-alanine -> ADP + Phosphate + H+ + Undecaprenyl-diphospho-N-acetylmuramoyl-(N-acetylglucosamine)-L-alanyl-D-isoglutaminyl-L-lysyl-D-alanyl-D-alanine in the cytosol. Undecaprenyl-diphospho-N-acetylmuramoyl-(N-acetylglucosamine)-L-alanyl-gamma-D-glutamyl-L-lysyl-D-alanyl-D-alanine:ammonia ligase (ADP-forming) (EC 6.3.5.-), encoded by 1335616_._4_._peg_._321.